One subsystem of model_spneumoniaeR6 (BioSystemsUM/biomeneco), a genome-scale metabolic model of an organism or community that the file does not name: 4 reactions and 4 genes.

1. Acetyl-CoA+EnzymeN6-(dihydrolipoyl)lysine<=>CoA+[Dihydrolipoyllysine-residueacetyltransferase]S-acetyldihydrolipoyllysine, EC 2.3.1.12
   Enzyme N6-(dihydrolipoyl)lysine + Acetyl-CoA <-> CoA + [Dihydrolipoyllysine-residue acetyltransferase] S-acetyldihydrolipoyllysine  (inlasmic)
   Genes: acoC [spr1049]
   KEGG R02569

2. EnzymeN6-(dihydrolipoyl)lysine+NAD+<=>EnzymeN6-(lipoyl)lysine+NADH+H+, EC 1.8.1.4
   Enzyme N6-(dihydrolipoyl)lysine + NAD+ <-> NADH + H+ + Enzyme N6-(lipoyl)lysine  (inlasmic)
   Genes: acoL [spr1048]
   KEGG R07618

3. 2-(alpha-Hydroxyethyl)thiaminediphosphate+EnzymeN6-(lipoyl)lysine=>[Dihydrolipoyllysine-residueacetyltransferase]S-acetyldihydrolipoyllysine+Thiamindiphosphate, EC 1.2.4.1
   2-(alpha-Hydroxyethyl)thiamine diphosphate + Enzyme N6-(lipoyl)lysine -> Thiamin diphosphate + [Dihydrolipoyllysine-residue acetyltransferase] S-acetyldihydrolipoyllysine  (inlasmic)
   KEGG R03270

4. Pyruvate+Thiamindiphosphate=>2-(alpha-Hydroxyethyl)thiaminediphosphate+CO2, EC 1.2.4.1, 2.2.1.6, 4.1.1.1
   Thiamin diphosphate + Pyruvate -> 2-(alpha-Hydroxyethyl)thiamine diphosphate + CO2  (inlasmic)
   Genes: ilvH [spr0402] or ilvB [spr0401]
   KEGG R00014

Genes: ilvH, ilvB, acoC, acoL

Subsystem: Citrate cycle (TCA cycle)